Pathway: Microbial metabolism in diverse environments - Virgibacillus halodenitrificans (part 1 of 2)
KEGG pathway vhl01120
Organism: Virgibacillus halodenitrificans (Prokaryotes > Bacteria > Bacilli > Virgibacillus)
Derived from the reference map by orthology, which does not show that the pathway is active here.
Class: Pathway map

Pentose phosphate pathway (Pentose phosphate cycle) (module M00004, complete in this genome):
(1) beta-D-Glucose 6-phosphate <=> D-Glucono-1,5-lactone 6-phosphate. beta-D-Glucose 6-phosphate + NADP+ <=> D-Glucono-1,5-lactone 6-phosphate + NADPH + H+ (R02736, EC 1.1.1.363, 1.1.1.49). Catalysed by glucose-6-phosphate 1-dehydrogenase: BME96_16625. Alternatively: beta-D-Glucose 6-phosphate + NAD+ <=> D-Glucono-1,5-lactone 6-phosphate + NADH + H+ (R10907, EC 1.1.1.363). Catalysed by glucose-6-phosphate 1-dehydrogenase: BME96_16625.
(2) D-Glucono-1,5-lactone 6-phosphate <=> 6-Phospho-D-gluconate. D-Glucono-1,5-lactone 6-phosphate + H2O <=> 6-Phospho-D-gluconate (R02035, EC 3.1.1.31). Catalysed by 6-phosphogluconolactonase: BME96_14350.
(3) 6-Phospho-D-gluconate <=> D-Ribulose 5-phosphate. 6-Phospho-D-gluconate + NADP+ <=> D-Ribulose 5-phosphate + CO2 + NADPH + H+ (R01528, EC 1.1.1.44). Catalysed by 6-phosphogluconate dehydrogenase: BME96_16520, BME96_17360. Alternatively: 6-Phospho-D-gluconate + NAD+ <=> D-Ribulose 5-phosphate + CO2 + NADH + H+ (R10221, EC 1.1.1.343). Catalysed by 6-phosphogluconate dehydrogenase: BME96_16520, BME96_17360.
(4) D-Ribulose 5-phosphate <=> D-Xylulose 5-phosphate (R01529, EC 5.1.3.1). Catalysed by ribulose-phosphate 3-epimerase: BME96_10990.
(5) From the product of step 3: D-Ribulose 5-phosphate <=> D-Ribose 5-phosphate. D-Ribose 5-phosphate <=> D-Ribulose 5-phosphate (R01056, EC 5.3.1.6). Catalysed by ribose 5-phosphate isomerase A: BME96_13930; ribose 5-phosphate isomerase B: BME96_16840.
(6) D-Ribose 5-phosphate + D-Xylulose 5-phosphate <=> Sedoheptulose 7-phosphate + D-Glyceraldehyde 3-phosphate. Sedoheptulose 7-phosphate + D-Glyceraldehyde 3-phosphate <=> D-Ribose 5-phosphate + D-Xylulose 5-phosphate (R01641, EC 2.2.1.1). Catalysed by transketolase: BME96_10285.
(7) Sedoheptulose 7-phosphate + D-Glyceraldehyde 3-phosphate <=> D-Erythrose 4-phosphate + D-Fructose 6-phosphate (R08575, EC 2.2.1.2). Catalysed by transaldolase: BME96_16915.
(8) D-Erythrose 4-phosphate + D-Xylulose 5-phosphate <=> D-Fructose 6-phosphate + D-Glyceraldehyde 3-phosphate. D-Fructose 6-phosphate + D-Glyceraldehyde 3-phosphate <=> D-Erythrose 4-phosphate + D-Xylulose 5-phosphate (R01067, EC 2.2.1.1). Catalysed by transketolase: BME96_10285.
(9) D-Fructose 6-phosphate <=> alpha-D-Glucose 6-phosphate. alpha-D-Glucose 6-phosphate <=> D-Fructose 6-phosphate (R13199, EC 5.3.1.9). Catalysed by glucose-6-phosphate isomerase: BME96_12220.
(10) alpha-D-Glucose 6-phosphate <=> beta-D-Glucose 6-phosphate (R02739, EC 5.3.1.9). Catalysed by glucose-6-phosphate isomerase: BME96_12220.

Ectoine biosynthesis, aspartate => ectoine (module M00033, complete in this genome):
(1) L-Aspartate <=> 4-Phospho-L-aspartate. ATP + L-Aspartate <=> ADP + 4-Phospho-L-aspartate (R00480, EC 2.7.2.4). Catalysed by aspartate kinase: BME96_09275, BME96_10485.
(2) 4-Phospho-L-aspartate <=> L-Aspartate 4-semialdehyde. L-Aspartate 4-semialdehyde + Orthophosphate + NADP+ <=> 4-Phospho-L-aspartate + NADPH + H+ (R02291, EC 1.2.1.11). Catalysed by aspartate-semialdehyde dehydrogenase: BME96_10490.
(3) L-Aspartate 4-semialdehyde <=> L-2,4-Diaminobutanoate. L-Glutamate + L-Aspartate 4-semialdehyde <=> 2-Oxoglutarate + L-2,4-Diaminobutanoate (R06977, EC 2.6.1.76). Catalysed by diaminobutyrate-2-oxoglutarate transaminase: BME96_11935.
(4) L-2,4-Diaminobutanoate <=> N(gamma)-Acetyldiaminobutyrate. L-2,4-Diaminobutanoate + Acetyl-CoA <=> N(gamma)-Acetyldiaminobutyrate + CoA (R06978, EC 2.3.1.178). Catalysed by L-2,4-diaminobutyric acid acetyltransferase: BME96_11940.
(5) N(gamma)-Acetyldiaminobutyrate <=> Ectoine. N(gamma)-Acetyldiaminobutyrate <=> H2O + Ectoine (R06979, EC 4.2.1.108). Catalysed by L-ectoine synthase: ectC (BME96_11930).

Phosphate acetyltransferase-acetate kinase pathway, acetyl-CoA => acetate (module M00579, complete in this genome):
(1) Acetyl-CoA <=> Acetyl phosphate. Acetyl-CoA + Orthophosphate <=> CoA + Acetyl phosphate (R00230, EC 2.3.1.8). Catalysed by phosphate acetyltransferase: BME96_17030.
(2) Acetyl phosphate <=> Acetate. ATP + Acetate <=> ADP + Acetyl phosphate (R00315, EC 2.7.2.1). Catalysed by acetate kinase: BME96_07435.

CAM (Crassulacean acid metabolism), dark (module M00168, complete in this genome):
(1) Phosphoenolpyruvate + CO2 <=> Oxaloacetate. Orthophosphate + Oxaloacetate <=> H2O + Phosphoenolpyruvate + CO2 (R00345, EC 4.1.1.31). Catalysed by phosphoenolpyruvate carboxylase: BME96_18445.
(2) Oxaloacetate <=> (S)-Malate. (S)-Malate + NAD+ <=> Oxaloacetate + NADH + H+ (R00342, EC 1.1.1.37). Catalysed by malate dehydrogenase: BME96_07625.

Reductive pentose phosphate cycle (Calvin cycle) (module M00165, partly present):
(1) CO2 + D-Ribulose 1,5-bisphosphate <=> 3-Phospho-D-glycerate. Reaction R00024. No gene is listed for this step.
(2) 3-Phospho-D-glycerate <=> 3-Phospho-D-glyceroyl phosphate. ATP + 3-Phospho-D-glycerate <=> ADP + 3-Phospho-D-glyceroyl phosphate (R01512, EC 2.7.2.3). Catalysed by phosphoglycerate kinase: BME96_13170.
(3) 3-Phospho-D-glyceroyl phosphate <=> D-Glyceraldehyde 3-phosphate. D-Glyceraldehyde 3-phosphate + Orthophosphate + NAD+ <=> 3-Phospho-D-glyceroyl phosphate + NADH + H+ (R01061, EC 1.2.1.12, 1.2.1.59). Catalysed by glyceraldehyde 3-phosphate dehydrogenase (phosphorylating): BME96_13175; glyceraldehyde-3-phosphate dehydrogenase (NAD(P)+) (phosphorylating): BME96_07660. Alternatively: D-Glyceraldehyde 3-phosphate + Orthophosphate + NADP+ <=> 3-Phospho-D-glyceroyl phosphate + NADPH + H+ (R01063, EC 1.2.1.59). Catalysed by glyceraldehyde-3-phosphate dehydrogenase (NAD(P)+) (phosphorylating): BME96_07660.
(4) D-Glyceraldehyde 3-phosphate <=> Glycerone phosphate (R01015, EC 5.3.1.1). Catalysed by triosephosphate isomerase (TIM): BME96_13165.
(5) D-Glyceraldehyde 3-phosphate + Glycerone phosphate <=> D-Fructose 1,6-bisphosphate. D-Fructose 1,6-bisphosphate <=> Glycerone phosphate + D-Glyceraldehyde 3-phosphate (R01068, EC 4.1.2.13). Catalysed by fructose-bisphosphate aldolase, class I: BME96_06430; fructose-bisphosphate aldolase, class II: BME96_16920.
(6) D-Fructose 1,6-bisphosphate <=> D-Fructose 6-phosphate. D-Fructose 1,6-bisphosphate + H2O <=> D-Fructose 6-phosphate + Orthophosphate (R00762, EC 3.1.3.11). Catalysed by fructose-1,6-bisphosphatase III: BME96_03420.
(7) D-Fructose 6-phosphate + D-Glyceraldehyde 3-phosphate <=> D-Erythrose 4-phosphate + D-Xylulose 5-phosphate. Reaction R01067 (BME96_10285), as in step 8 of module M00004.
(8) D-Erythrose 4-phosphate + Glycerone phosphate <=> Sedoheptulose 1,7-bisphosphate. Sedoheptulose 1,7-bisphosphate <=> Glycerone phosphate + D-Erythrose 4-phosphate (R01829, EC 4.1.2.13). Catalysed by fructose-bisphosphate aldolase, class I: BME96_06430; fructose-bisphosphate aldolase, class II: BME96_16920.
(9) From the product of step 7: D-Erythrose 4-phosphate + D-Fructose 6-phosphate <=> Sedoheptulose 7-phosphate + D-Glyceraldehyde 3-phosphate. Reaction R08575 (BME96_16915), as in step 7 of module M00004.
(10) From the product of step 8: Sedoheptulose 1,7-bisphosphate <=> Sedoheptulose 7-phosphate. Reaction R01845. No gene is listed for this step.
(11) Sedoheptulose 7-phosphate + D-Glyceraldehyde 3-phosphate <=> D-Ribose 5-phosphate + D-Xylulose 5-phosphate. Reaction R01641 (BME96_10285), as in step 6 of module M00004.
(12) D-Ribose 5-phosphate <=> D-Ribulose 5-phosphate. Reaction R01056 (BME96_13930, BME96_16840), as in step 5 of module M00004.
(13) From the product of step 11: D-Xylulose 5-phosphate <=> D-Ribulose 5-phosphate. Reaction R01529 (BME96_10990), as in step 4 of module M00004.
(14) D-Ribulose 5-phosphate <=> D-Ribulose 1,5-bisphosphate. Reaction R01523. No gene is listed for this step.

Reductive citrate cycle (Arnon-Buchanan cycle) (module M00173, partly present):
(1) Acetyl-CoA <=> Pyruvate. Reaction R01196 or R10866. No gene is listed for this step.
(2) Pyruvate <=> Phosphoenolpyruvate. Reaction R00199 or R00206. No gene is listed for this step.
(3) Phosphoenolpyruvate <=> Oxaloacetate. Reaction R00345 (BME96_18445), as in step 1 of module M00168.
- Alternative to steps 2-3: Pyruvate <=> Oxaloacetate. ATP + Pyruvate + HCO3- <=> ADP + Orthophosphate + Oxaloacetate (R00344, EC 6.4.1.1). Catalysed by pyruvate carboxylase: BME96_11385.
(4) Oxaloacetate <=> (S)-Malate. Reaction R00342 (BME96_07625), as in step 2 of module M00168.
(5) (S)-Malate <=> Fumarate. (S)-Malate <=> Fumarate + H2O (R01082, EC 4.2.1.2). Catalysed by fumarate hydratase, class II: BME96_04205.
(6) Fumarate <=> Succinate. Quinone + Succinate <=> Hydroquinone + Fumarate (R02164, EC 1.3.5.1). Catalysed by succinate dehydrogenase flavoprotein subunit: BME96_07860; succinate dehydrogenase iron-sulfur subunit: BME96_07865; succinate dehydrogenase cytochrome b subunit: BME96_07855.
(7) Succinate <=> Succinyl-CoA. ATP + Succinate + CoA <=> ADP + Orthophosphate + Succinyl-CoA (R00405, EC 6.2.1.5). Catalysed by succinyl-CoA synthetase alpha subunit: BME96_10825; succinyl-CoA synthetase beta subunit: BME96_10830.
(8) Succinyl-CoA <=> 2-Oxoglutarate. Reaction R01197. No gene is listed for this step.
(9) 2-Oxoglutarate <=> Isocitrate. Isocitrate + NADP+ <=> 2-Oxoglutarate + CO2 + NADPH + H+ (R00267, EC 1.1.1.42). Catalysed by isocitrate dehydrogenase: BME96_07620.
(10) Isocitrate <=> cis-Aconitate. Isocitrate <=> cis-Aconitate + H2O (R01900, EC 4.2.1.3). Catalysed by aconitate hydratase A / 2-methylisocitrate dehydratase: BME96_10240, BME96_11765.
(11) cis-Aconitate <=> Citrate. Citrate <=> cis-Aconitate + H2O (R01325, EC 4.2.1.3). Catalysed by aconitate hydratase A / 2-methylisocitrate dehydratase: BME96_10240, BME96_11765.
(12) Citrate <=> (3S)-Citryl-CoA. Reaction R01322. No gene is listed for this step.
(13) (3S)-Citryl-CoA <=> Oxaloacetate + Acetyl-CoA. Reaction R00354. No gene is listed for this step.

Methylcitrate cycle (module M00982, partly present):
(1) Oxaloacetate + Propanoyl-CoA <=> 2-Methylcitrate. 2-Methylcitrate + CoA <=> Propanoyl-CoA + Oxaloacetate + H2O (R00931, EC 2.3.3.5). Catalysed by 2-methylcitrate synthase: BME96_07615.
(2) 2-Methylcitrate <=> 2-Methyl-trans-aconitate. Reaction R11263. No gene is listed for this step.
(3) 2-Methyl-trans-aconitate <=> (Z)-But-2-ene-1,2,3-tricarboxylate. Reaction R11264. No gene is listed for this step.
(4) (Z)-But-2-ene-1,2,3-tricarboxylate <=> (2S,3R)-3-Hydroxybutane-1,2,3-tricarboxylate. (2S,3R)-3-Hydroxybutane-1,2,3-tricarboxylate <=> (Z)-But-2-ene-1,2,3-tricarboxylate + H2O (R04425, EC 4.2.1.99). Catalysed by aconitate hydratase A / 2-methylisocitrate dehydratase: BME96_10240, BME96_11765.
(5) (2S,3R)-3-Hydroxybutane-1,2,3-tricarboxylate <=> Succinate. (2S,3R)-3-Hydroxybutane-1,2,3-tricarboxylate <=> Pyruvate + Succinate (R00409, EC 4.1.3.30). Catalysed by isocitrate/methylisocitrate lyase: BME96_12805.
(6) Succinate <=> Fumarate. Reaction R02164 (BME96_07860, BME96_07865, BME96_07855), as in step 6 of module M00173.
(7) Fumarate <=> (S)-Malate. Reaction R01082 (BME96_04205), as in step 5 of module M00173.
(8) (S)-Malate <=> Oxaloacetate. Reaction R00342 (BME96_07625), as in step 2 of module M00168. Alternatively: (S)-Malate + Quinone <=> Oxaloacetate + Hydroquinone (R00361, EC 1.1.5.4). Catalysed by malate dehydrogenase (quinone): BME96_05115.

Denitrification, nitrate => nitrogen (module M00529, partly present):
(1) Nitrate <=> Nitrite. Nitrite + Acceptor + H2O <=> Nitrate + Reduced acceptor (R00798, EC 1.7.99.-). Catalysed by nitrate reductase / nitrite oxidoreductase, alpha subunit: BME96_10090; nitrate reductase / nitrite oxidoreductase, beta subunit: BME96_10095; assimilatory nitrate reductase catalytic subunit: BME96_01370; nitrate reductase gamma subunit: BME96_10105.
(2) Nitrite <=> Nitric oxide. Nitric oxide + H2O + Ferricytochrome c <=> Nitrite + Ferrocytochrome c + H+ (R00783, EC 1.7.2.1). Catalysed by nitrite reductase (NO-forming): BME96_13370. Alternatively: Nitric oxide + H2O + Oxidized azurin <=> Nitrite + Reduced azurin + H+ (R00785, EC 1.7.2.1). Catalysed by nitrite reductase (NO-forming): BME96_13370.
(3) Nitric oxide <=> Nitrous oxide. Reaction R00294. No gene is listed for this step.
(4) Nitrous oxide <=> Nitrogen. Reaction R02804. No gene is listed for this step.

Sulfur oxidation, tetrathionate intermediate (S4I) pathway, thiosulfate => sulfur + sulfate + thiosulfate (module M00984, partly present):
(1) Thiosulfate <=> Tetrathionate. 2 Thiosulfate + Decylubiquinone <=> Tetrathionate + Decylubiquinol (R07177, EC 1.8.5.2). Catalysed by thiosulfate dehydrogenase (quinone) large subunit: BME96_17390. Alternatively: 2 Thiosulfate + 2 Ferricytochrome c <=> Tetrathionate + 2 Ferrocytochrome c (R00029, EC 1.8.2.2). Catalysed by thiosulfate dehydrogenase: BME96_04730, BME96_14260.
(2) Tetrathionate <=> Sulfur + Thiosulfate + Sulfate. Reaction R13400. No gene is listed for this step.

Further reactions:
- Acetyl-CoA <=> Malonyl-CoA. ATP + Acetyl-CoA + HCO3- <=> ADP + Orthophosphate + Malonyl-CoA (R00742, EC 6.4.1.2). Catalysed by acetyl-CoA carboxylase, biotin carboxylase subunit: BME96_09210, BME96_10160; acetyl-CoA carboxylase carboxyl transferase subunit alpha: BME96_07590; acetyl-CoA carboxylase carboxyl transferase subunit beta: BME96_07585; acetyl-CoA carboxylase biotin carboxyl carrier protein: BME96_09205, BME96_10155.
- Propanoyl-CoA <=> (S)-Methylmalonyl-CoA. ATP + Propanoyl-CoA + HCO3- <=> ADP + Orthophosphate + (S)-Methylmalonyl-CoA (R01859, EC 6.4.1.3). Catalysed by propionyl-CoA carboxylase beta subunit: BME96_09345.
- (R)-Methylmalonyl-CoA <=> Succinyl-CoA (R00833, EC 5.4.99.2). Catalysed by methylmalonyl-CoA mutase, N-terminal domain: BME96_09335; methylmalonyl-CoA mutase, C-terminal domain: BME96_09340.
- Crotonoyl-CoA <=> (S)-3-Hydroxybutanoyl-CoA. (S)-3-Hydroxybutanoyl-CoA <=> Crotonoyl-CoA + H2O (R03026, EC 4.2.1.17). Catalysed by enoyl-CoA hydratase: BME96_07825.
- (S)-3-Hydroxybutanoyl-CoA <=> Acetoacetyl-CoA. (S)-3-Hydroxybutanoyl-CoA + NAD+ <=> Acetoacetyl-CoA + NADH + H+ (R01975, EC 1.1.1.35). Catalysed by 3-hydroxyacyl-CoA dehydrogenase: BME96_12740.
- Acetoacetyl-CoA <=> Acetyl-CoA. 2 Acetyl-CoA <=> CoA + Acetoacetyl-CoA (R00238, EC 2.3.1.16, 2.3.1.9). Catalysed by acetyl-CoA C-acetyltransferase: BME96_16975; acetyl-CoA acyltransferase: BME96_02225, BME96_12735.
- Catechol <=> 2-Hydroxymuconate semialdehyde. Catechol + Oxygen <=> 2-Hydroxymuconate semialdehyde (R00816, EC 1.13.11.2). Catalysed by catechol 2,3-dioxygenase: BME96_15375.
- 4-Methylcatechol <=> 2-Hydroxy-5-methyl-cis,cis-muconic semialdehyde. 4-Methylcatechol + Oxygen <=> 2-Hydroxy-5-methyl-cis,cis-muconic semialdehyde (R05295, EC 1.13.11.2). Catalysed by catechol 2,3-dioxygenase: BME96_15375.
- Oxaloacetate + Acetyl-CoA <=> Citrate. Citrate + CoA <=> Acetyl-CoA + H2O + Oxaloacetate (R00351, EC 2.3.3.5). Catalysed by 2-methylcitrate synthase: BME96_07615.
- Isocitrate <=> Oxalosuccinate. Isocitrate + NADP+ <=> Oxalosuccinate + NADPH + H+ (R01899, EC 1.1.1.42). Catalysed by isocitrate dehydrogenase: BME96_07620.
- Oxalosuccinate <=> 2-Oxoglutarate. Oxalosuccinate <=> 2-Oxoglutarate + CO2 (R00268, EC 1.1.1.42). Catalysed by isocitrate dehydrogenase: BME96_07620.
- 2-Oxoglutarate <=> L-Glutamate. L-Glutamate + NADP+ + H2O <=> 2-Oxoglutarate + Ammonia + NADPH + H+ (R00248, EC 1.4.1.13, 1.4.1.3, 1.4.1.4). Catalysed by glutamate dehydrogenase (NAD(P)+): BME96_11745; glutamate dehydrogenase (NADP+): BME96_17485; glutamate synthase (NADPH) large chain: BME96_15765; glutamate synthase (NADPH) small chain: BME96_15760.
- 5-Aminopentanoate <=> 5-Oxopentanoate. 5-Aminopentanoate + 2-Oxoglutarate <=> 5-Oxopentanoate + L-Glutamate (R02274, EC 2.6.1.48). Catalysed by 4-aminobutyrate aminotransferase / (S)-3-amino-2-methylpropionate transaminase / 5-aminovalerate transaminase: BME96_14115.
- 5-Oxopentanoate <=> Glutarate. 5-Oxopentanoate + NAD+ + H2O <=> Glutarate + NADH + H+ (R02401, EC 1.2.1.20). Catalysed by succinate-semialdehyde dehydrogenase / glutarate-semialdehyde dehydrogenase: gabD (BME96_03070), gabD (BME96_14110).
- L-Lysine <=> D-Lysine (R00460, EC 5.1.1.10). Catalysed by amino-acid racemase: BME96_03550.
- Glycine <=> L-Serine. 5,10-Methylenetetrahydrofolate + Glycine + H2O <=> Tetrahydrofolate + L-Serine (R00945, EC 2.1.2.1). Catalysed by glycine hydroxymethyltransferase: BME96_16830.
- Hydroxypyruvate <=> D-Glycerate. D-Glycerate + NAD+ <=> Hydroxypyruvate + NADH + H+ (R01388, EC 1.1.1.26, 1.1.1.81). Catalysed by glyoxylate reductase: BME96_12300; glyoxylate/hydroxypyruvate/2-ketogluconate reductase: BME96_14125.
- D-Glycerate <=> 2-Phospho-D-glycerate. D-Glycerate + ATP <=> 2-Phospho-D-glycerate + ADP (R08572, EC 2.7.1.165). Catalysed by glycerate 2-kinase: BME96_14435.
- 2-Phospho-D-glycerate <=> Phosphoenolpyruvate. 2-Phospho-D-glycerate <=> Phosphoenolpyruvate + H2O (R00658, EC 4.2.1.11). Catalysed by enolase 1/2/3: BME96_13155.
- 2-(1,2-Epoxy-1,2-dihydrophenyl)acetyl-CoA <=> 2-Oxepin-2(3H)-ylideneacetyl-CoA (R09837, EC 5.3.3.18). Catalysed by 2-(1,2-epoxy-1,2-dihydrophenyl)acetyl-CoA isomerase: BME96_04230.
- 3-Oxo-5,6-dehydrosuberyl-CoA <=> 5-Carboxy-2-pentenoyl-CoA. 3-Oxo-5,6-dehydrosuberyl-CoA + CoA <=> 5-Carboxy-2-pentenoyl-CoA + Acetyl-CoA (R09839, EC 2.3.1.223). Catalysed by 2-(1,2-epoxy-1,2-dihydrophenyl)acetyl-CoA isomerase: BME96_04230.
- (3S)-3-Hydroxyadipyl-CoA <=> 3-Oxoadipyl-CoA. (3S)-3-Hydroxyadipyl-CoA + NAD+ <=> 3-Oxoadipyl-CoA + NADH + H+ (R06941, EC 1.1.1.157). Catalysed by 3-hydroxybutyryl-CoA dehydrogenase: BME96_16970.
- 3-Oxoadipyl-CoA <=> Succinyl-CoA. Succinyl-CoA + Acetyl-CoA <=> CoA + 3-Oxoadipyl-CoA (R00829, EC 2.3.1.16). Catalysed by acetyl-CoA acyltransferase: BME96_02225, BME96_12735.
- Acetate <=> Acetyl-CoA. ATP + Acetate + CoA <=> AMP + Diphosphate + Acetyl-CoA (R00235, EC 6.2.1.1). Catalysed by acetyl-CoA synthetase: BME96_00145, BME96_03160.
- Formate + Tetrahydrofolate <=> 10-Formyltetrahydrofolate. Tetrahydrofolate + Formate + ATP <=> ADP + Orthophosphate + 10-Formyltetrahydrofolate (R00943, EC 6.3.4.3). Catalysed by formate--tetrahydrofolate ligase: BME96_09990.
- 10-Formyltetrahydrofolate <=> 5,10-Methenyltetrahydrofolate. 5,10-Methenyltetrahydrofolate + H2O <=> 10-Formyltetrahydrofolate + H+ (R01655, EC 3.5.4.9). Catalysed by methylenetetrahydrofolate dehydrogenase (NADP+) / methenyltetrahydrofolate cyclohydrolase: BME96_09225.
- 5,10-Methenyltetrahydrofolate <=> 5,10-Methylenetetrahydrofolate. 5,10-Methylenetetrahydrofolate + NADP+ <=> 5,10-Methenyltetrahydrofolate + NADPH (R01220, EC 1.5.1.5). Catalysed by methylenetetrahydrofolate dehydrogenase (NADP+) / methenyltetrahydrofolate cyclohydrolase: BME96_09225.
- (2R)-3-Sulfolactate <=> 3-Sulfopyruvate. (2R)-3-Sulfolactate + NAD+ <=> 3-Sulfopyruvate + NADH + H+ (R07136, EC 1.1.1.37). Catalysed by malate dehydrogenase: BME96_07625.
- 3-Oxopropanoate <=> Acetyl-CoA. 3-Oxopropanoate + CoA + NAD+ <=> Acetyl-CoA + CO2 + NADH + H+ (R00705, EC 1.2.1.18, 1.2.1.27). Catalysed by malonate-semialdehyde dehydrogenase (acetylating) / methylmalonate-semialdehyde dehydrogenase: BME96_14705.
- 3-Oxopropanoate <=> Acetyl-CoA. 3-Oxopropanoate + CoA + NADP+ <=> Acetyl-CoA + CO2 + NADPH + H+ (R00706, EC 1.2.1.18). Catalysed by malonate-semialdehyde dehydrogenase (acetylating) / methylmalonate-semialdehyde dehydrogenase: BME96_14705.
- D-Fructose 6-phosphate <=> D-Fructose 1,6-bisphosphate. ATP + D-Fructose 6-phosphate <=> ADP + D-Fructose 1,6-bisphosphate (R00756, EC 2.7.1.11). Catalysed by 6-phosphofructokinase 1: BME96_07595.
- Oxaloacetate <=> Phosphoenolpyruvate. ATP + Oxaloacetate <=> ADP + Phosphoenolpyruvate + CO2 (R00341, EC 4.1.1.49). Catalysed by phosphoenolpyruvate carboxykinase (ATP): BME96_12100.
- Ectoine <=> N(alpha)-Acetyl-L-2,4-diaminobutyrate. Ectoine + H2O <=> N(alpha)-Acetyl-L-2,4-diaminobutyrate (R09800, EC 3.5.4.44). Catalysed by ectoine hydrolase: BME96_14130.
- Nitrate <=> Nitrite. Nitrate + Hydroquinone <=> Nitrite + Quinone + H2O (R09497, EC 1.7.5.1). Catalysed by nitrate reductase / nitrite oxidoreductase, alpha subunit: BME96_10090; nitrate reductase / nitrite oxidoreductase, beta subunit: BME96_10095; nitrate reductase gamma subunit: BME96_10105.
- Acetaldehyde <=> Acetate. Acetaldehyde + NAD+ + H2O <=> Acetate + NADH + H+ (R00710, EC 1.2.1.3). Catalysed by aldehyde dehydrogenase (NAD+): BME96_06210, BME96_06500, BME96_09365, BME96_12005, BME96_15645.
- Acetate <=> Acetyl-CoA. ATP + Acetate + CoA <=> ADP + Acetyl-CoA + Orthophosphate (R00229, EC 6.2.1.13). Catalysed by acetate---CoA ligase (ADP-forming): BME96_12040.
- Acetaldehyde <=> Acetate. Acetaldehyde + NADP+ + H2O <=> Acetate + NADPH + H+ (R00711, EC 1.2.1.-). Catalysed by aldehyde dehydrogenase: BME96_13585.
- Glycolaldehyde <=> Glycolate. Glycolaldehyde + NAD+ + H2O <=> Glycolate + NADH + H+ (R01333, EC 1.2.1.21). Catalysed by lactaldehyde dehydrogenase / glycolaldehyde dehydrogenase: BME96_15035.
- Glycolate <=> Glyoxylate. Glycolate + NADP+ <=> Glyoxylate + NADPH + H+ (R00465, EC 1.1.1.79). Catalysed by glyoxylate/hydroxypyruvate/2-ketogluconate reductase: BME96_14125.
- Glycolate <=> Glyoxylate. Glycolate + NAD+ <=> Glyoxylate + NADH + H+ (R00717, EC 1.1.1.26). Catalysed by glyoxylate reductase: BME96_12300.
- Succinate <=> Succinyl-CoA. Succinyl-CoA + Acetate <=> Acetyl-CoA + Succinate (R10343, EC 2.8.3.18). Catalysed by succinyl-CoA:acetate CoA-transferase: BME96_17645.
